Citrate cycle (TCA cycle) in an organism or community that the file does not name
Subsystem of TBhypo3815 (celawson87/reverseEcology), a genome-scale metabolic model of an organism or community that the file does not name. It holds 3 reactions and 5 genes.
The model file names no subsystems; reactions are grouped by the subsystem or pathway that their identifiers have in BiGG, VMH, KEGG or MetaCyc, so a group may be only a fragment of its pathway.

1. Isocitrate:NAD+ oxidoreductase (decarboxylating) (rxn00505_c), EC 1.1.1.286, 1.1.1.41
   NAD + Isocitrate -> NADH + CO2 + 2-Oxoglutarate  (cytosol)
   Genes: TBhypo3815_CDS_2868 or TBhypo3815_CDS_4217

2. (S)-Malate hydro-lyase (rxn00799_c), EC 4.2.1.2
   L-Malate <-> H2O + Fumarate  (cytosol)
   Genes: TBhypo3815_CDS_3368

3. Succinate:CoA ligase (ADP-forming) (rxn00285_c), EC 6.2.1.5
   ATP + CoA + Succinate <-> ADP + Phosphate + Succinyl-CoA  (cytosol)
   Genes: TBhypo3815_CDS_4534 and TBhypo3815_CDS_4535

Genes: TBhypo3815_CDS_2868, TBhypo3815_CDS_4217, TBhypo3815_CDS_3368, TBhypo3815_CDS_4534, TBhypo3815_CDS_4535